1122925.3 (emmamglass/ProbioticsAndWomensHealth): Histidine metabolism
Organism: Paenibacillus sanguinis 2301083 = DSM 16941
11 reactions and 15 genes.
The model file names no subsystems; reactions are grouped by the subsystem or pathway that their identifiers have in BiGG, VMH, KEGG or MetaCyc, so a group may be only a fragment of its pathway.
Gene identifiers with a prefix, such as plen:EIM92_03890, appear to be sequence matches in KEGG and can belong to other species.

1. Phosphoribosyladenosine Triphosphate:Pyrophosphate Phosphoribosyltransferase (rxn19213_c), EC 2.4.2.17
   ATP + PRPP => Phosphoribosyl-ATP + PPi + H+  (cytosol)
   Genes: plen:EIM92_03890 or plut:EI981_00800

2. Phosphoribosyl-Atp Pyrophosphatase (rxn19898_c), EC 3.6.1.31
   H2O + Phosphoribosyl-ATP => Phosphoribosyl-AMP + PPi + 2 H+  (cytosol)
   Genes: plut:EI981_00830

3. 1-(5-phospho-D-ribosyl)-AMP 1,6-hydrolase (rxn30697_c), EC 3.5.4.19
   H2O + Phosphoribosyl-AMP <=> phosphoribosylformiminoaicar-phosphate  (cytosol)
   Genes: plut:EI981_00830

4. 1-(5-Phosphoribosyl)-5-[(5-Phosphoribosylamino)Methylideneamino]Imidazole-4-Carboxamide Ketol-Isomerase (rxn20608_c), EC 5.3.1.16
   phosphoribosylformiminoaicar-phosphate <=> phosphoribulosylformimino-AICAR-phosphate  (cytosol)
   Genes: plen:EIM92_03865

5. GLUTAMIDOTRANS-RXN (rxn19830_c), EC 2.4.2.-, 4.1.3.-, 4.3.2.10
   phosphoribulosylformimino-AICAR-phosphate + L-Glutamine => D-erythro-imidazol-glycerol-phosphate + AICAR + L-Glutamate + H+  (cytosol)
   Genes: plut:EI981_00825 or plen:EIM92_03870

6. 5-Amino-2-oxopentanoate:2-oxoglutarate aminotransferase (rxn38148_c), EC 2.6.1.9
   L-Glutamate + imidazole acetol-phosphate <=> 2-Oxoglutarate + L-histidinol-phosphate  (cytosol)
   Genes: plut:EI981_10395

7. HISTIDPHOS-RXN (rxn30698_c), EC 3.1.3.15
   L-histidinol-phosphate + H2O => Phosphate + L-Histidinol  (cytosol)
   Genes: pvo:PVOR_21359 or plen:EIM92_21255 or pyg:AWM70_18245 or ccl:Clocl_1834

8. Histidinol dehydrogenase (rxn19896_c), EC 1.1.1.23
   L-Histidinol + NAD <=> NADH + H+ + L-Histidinal  (cytosol)
   Genes: pyg:AWM70_18275

9. Histidinal dehydrogenase (rxn19892_c), EC 1.1.1.23
   L-Histidinal + H2O + NAD <=> L-Histidine + NADH + 2 H+  (cytosol)
   Genes: pyg:AWM70_18275

10. D-erythro-1-(Imidazol-4-yl)glycerol 3-phosphate hydro-lyase (rxn30708_c), EC 4.2.1.19
   D-erythro-imidazol-glycerol-phosphate => imidazole acetol-phosphate + H2O  (cytosol)
   Genes: plen:EIM92_03875

11. Imidazole acetaldehyde:NAD+ oxidoreductase (rxn32516_c), EC 1.2.1.3
   Imidazole acetaldehyde + H2O + NAD <=> 4-Imidazoleacetate + NADH + 2 H+  (cytosol)
   Genes: bxe:Bxe_B1418 or sld:T261_0279

Genes: plut:EI981_00825, plen:EIM92_03870, pyg:AWM70_18275, pvo:PVOR_21359, plen:EIM92_21255, pyg:AWM70_18245, ccl:Clocl_1834, plen:EIM92_03865, plen:EIM92_03890, plut:EI981_00800, plen:EIM92_03875, plut:EI981_10395, plut:EI981_00830, bxe:Bxe_B1418, sld:T261_0279